Peptide metabolism in Helicobacter pylori UM007
Subsystem of AGORA2 Helicobacter pylori UM007, a genome-scale metabolic model of Helicobacter pylori UM007, version 2.01. It holds 18 reactions and 2 genes.
Reactions are grouped by the subsystem they have in other AGORA2 strains.

1. Hydrolysis of L-alanyl-L-aspartate, EC 3.4.11.23
   L-alanyl-L-aspartate + H2O <-> L-alanine + L-aspartate  (cytoplasm)
   Genes: H266_RS0103585 or H266_RS0107580

2. Hydrolysis of L-alanyl-L-glutamine, EC 3.4.11.23
   L-alanyl-L-glutamine + H2O <-> L-alanine + L-glutamine  (cytoplasm)
   Genes: H266_RS0103585 or H266_RS0107580

3. Hydrolysis of L-alanyl-L-glutamate, EC 3.4.11.23
   L-alanyl-L-glutamate + H2O <-> L-alanine + L-glutamate  (cytoplasm)
   Genes: H266_RS0103585 or H266_RS0107580

4. Hydrolysis of L-alanylglycine, EC 3.4.11.23
   L-alanylglycine + H2O <-> L-alanine + Glycine  (cytoplasm)
   Genes: H266_RS0103585 or H266_RS0107580

5. Hydrolysis of L-alanyl-L-histidine, EC 3.4.11.23
   L-alanyl-L-histidine + H2O <-> L-alanine + L-histidine  (cytoplasm)
   Genes: H266_RS0103585 or H266_RS0107580

6. Hydrolysis of L-alanyl-L-leucine, EC 3.4.11.23
   L-alanyl-L-leucine + H2O <-> L-alanine + L-leucine  (cytoplasm)
   Genes: H266_RS0103585 or H266_RS0107580

7. Hydrolysis of L-alanyl-L-threonine, EC 3.4.11.23
   L-alanyl-L-threonine + H2O <-> L-alanine + L-threonine  (cytoplasm)
   Genes: H266_RS0103585 or H266_RS0107580

8. Hydrolysis of L-methionyl-L-alanine, EC 3.4.11.23
   H2O + L-methionyl-L-alanine <-> L-alanine + L-methionine  (cytoplasm)
   Genes: H266_RS0103585 or H266_RS0107580

9. Hydrolysis of Glycyl-L-methionine, EC 3.4.11.23
   Glycyl-L-methionine + H2O <-> Glycine + L-methionine  (cytoplasm)
   Genes: H266_RS0103585 or H266_RS0107580

10. Hydrolysis of Glycyl-L-asparagine, EC 3.4.11.23
   Glycyl-L-asparagine + H2O <-> L-asparagine + Glycine  (cytoplasm)
   Genes: H266_RS0103585 or H266_RS0107580

11. Hydrolysis of Glycyl-L-aspartate, EC 3.4.11.23
   Glycyl-L-aspartate + H2O <-> L-aspartate + Glycine  (cytoplasm)
   Genes: H266_RS0103585 or H266_RS0107580

12. Hydrolysis of Glycyl-L-glutamine, EC 3.4.11.23
   Glycyl-L-glutamine + H2O <-> L-glutamine + Glycine  (cytoplasm)
   Genes: H266_RS0103585 or H266_RS0107580

13. Hydrolysis of Glycyl-L-glutamate, EC 3.4.11.23
   Glycyl-L-glutamate + H2O <-> L-glutamate + Glycine  (cytoplasm)
   Genes: H266_RS0103585 or H266_RS0107580

14. Hydrolysis of Glycylleucine, EC 3.4.11.2
   Glycylleucine + H2O <-> Glycine + L-leucine  (cytoplasm)
   Genes: H266_RS0103585 or H266_RS0107580

15. Hydrolysis of Glycylphenylalanine, EC 3.4.11.2
   Glycylphenylalanine + H2O <-> Glycine + L-phenylalanine  (cytoplasm)
   Genes: H266_RS0103585 or H266_RS0107580

16. Hydrolysis of Prolylglycine, EC 3.4.13.18
   Glycylproline + H2O <-> Glycine + L-proline  (cytoplasm)
   Genes: H266_RS0103585 or H266_RS0107580

17. Hydrolysis of Glycyl-L-tyrosine, EC 3.4.11.23
   Glycyl-L-tyrosine + H2O <-> Glycine + L-tyrosine  (cytoplasm)
   Genes: H266_RS0103585 or H266_RS0107580

18. Gly-Cys aminopeptidase
   Gly-Cys + H2O -> L-cysteine + Glycine  (cytoplasm)
   Genes: H266_RS0103585 or H266_RS0107580